A KEGG organism pathway
Organism: Saccharolobus islandicus L.S.2.15 (Prokaryotes > Archaea > Thermoproteota > Saccharolobus)
The steps and any description are KEGG's general ones. This genome's genes are matched to them by orthology.

Reactions
2-Oxoglutarate + Taurine => L-Glutamate + Sulfoacetaldehyde. Taurine + 2-Oxoglutarate <=> Sulfoacetaldehyde + L-Glutamate (R01684, EC 2.6.1.55). Catalysed by taurine---2-oxoglutarate transaminase: LS215_2757.
Taurine => 5-L-Glutamyl-taurine. (5-L-Glutamyl)-peptide + Taurine <=> Peptide + 5-L-Glutamyl-taurine (R01687, EC 2.3.2.2). Catalysed by gamma-glutamyltranspeptidase / glutathione hydrolase: LS215_2306.

This pathway is Taurine and hypotaurine metabolism - Saccharolobus islandicus L.S.2.15.
KEGG pathway sis00430
Class: Metabolism > Metabolism of other amino acids
